A KEGG organism pathway
Organism: Methanomicrobium antiquum (Prokaryotes > Archaea > Methanobacteriota > Methanomicrobium)
Derived from the reference map by orthology, which does not show that the pathway is active here.

[Reaction sequence 1]
1) Pyruvate => (S)-2-Acetolactate. (S)-2-Acetolactate + CO2 <=> 2 Pyruvate (R00226, EC 2.2.1.6). Catalysed by acetolactate synthase I/II/III large subunit: L1994_04530, ilvB (L1994_09930); acetolactate synthase I/III small subunit: ilvN (L1994_09935).
2) (S)-2-Acetolactate <=> 3-Hydroxy-3-methyl-2-oxobutanoic acid (R05071, EC 1.1.1.86). Catalysed by ketol-acid reductoisomerase: ilvC (L1994_09915).
3) 3-Hydroxy-3-methyl-2-oxobutanoic acid => (R)-2,3-Dihydroxy-3-methylbutanoate. (R)-2,3-Dihydroxy-3-methylbutanoate + NADP+ <=> 3-Hydroxy-3-methyl-2-oxobutanoic acid + NADPH + H+ (R04440, EC 1.1.1.86). Catalysed by ketol-acid reductoisomerase: ilvC.
Alternative to steps 2-3: (S)-2-Acetolactate => (R)-2,3-Dihydroxy-3-methylbutanoate. (R)-2,3-Dihydroxy-3-methylbutanoate + NADP+ <=> (S)-2-Acetolactate + NADPH + H+ (R04439, EC 1.1.1.86). Catalysed by ketol-acid reductoisomerase: ilvC.
4) (R)-2,3-Dihydroxy-3-methylbutanoate => 3-Methyl-2-oxobutanoic acid. (R)-2,3-Dihydroxy-3-methylbutanoate <=> 3-Methyl-2-oxobutanoic acid + H2O (R04441, EC 4.2.1.9). Catalysed by dihydroxy-acid dehydratase: ilvD (L1994_10055).
5) 3-Methyl-2-oxobutanoic acid <=> L-Valine. L-Valine + 2-Oxoglutarate <=> 3-Methyl-2-oxobutanoic acid + L-Glutamate (R01214, EC 2.6.1.42). Catalysed by branched-chain amino acid aminotransferase: ilvE (L1994_05900).
6) New starting compound: 2-Oxobutanoate => (S)-2-Aceto-2-hydroxybutanoate. Pyruvate + 2-Oxobutanoate <=> (S)-2-Aceto-2-hydroxybutanoate + CO2 (R08648, EC 2.2.1.6). Catalysed by acetolactate synthase I/II/III large subunit: L1994_04530, ilvB; acetolactate synthase I/III small subunit: ilvN.
7) (S)-2-Aceto-2-hydroxybutanoate <=> (R)-3-Hydroxy-3-methyl-2-oxopentanoate (R05069, EC 1.1.1.86). Catalysed by ketol-acid reductoisomerase: ilvC.
8) (R)-3-Hydroxy-3-methyl-2-oxopentanoate => (R)-2,3-Dihydroxy-3-methylpentanoate. (R)-2,3-Dihydroxy-3-methylpentanoate + NADP+ <=> (R)-3-Hydroxy-3-methyl-2-oxopentanoate + NADPH + H+ (R05068, EC 1.1.1.86). Catalysed by ketol-acid reductoisomerase: ilvC.
9) (R)-2,3-Dihydroxy-3-methylpentanoate => (S)-3-Methyl-2-oxopentanoic acid. (R)-2,3-Dihydroxy-3-methylpentanoate <=> (S)-3-Methyl-2-oxopentanoic acid + H2O (R05070, EC 4.2.1.9). Catalysed by dihydroxy-acid dehydratase: ilvD.
10) (S)-3-Methyl-2-oxopentanoic acid <=> L-Isoleucine. L-Isoleucine + 2-Oxoglutarate <=> (S)-3-Methyl-2-oxopentanoic acid + L-Glutamate (R02199, EC 2.6.1.42). Catalysed by branched-chain amino acid aminotransferase: ilvE.

[Reaction sequence 2]
1) L-Glutamate => N-Acetyl-L-glutamate. Acetyl-CoA + L-Glutamate <=> CoA + N-Acetyl-L-glutamate (R00259, EC 2.3.1.1). Catalysed by glutamate N-acetyltransferase / amino-acid N-acetyltransferase: argJ (L1994_00235).
2) N-Acetyl-L-glutamate => N-Acetyl-L-glutamate 5-phosphate. ATP + N-Acetyl-L-glutamate <=> ADP + N-Acetyl-L-glutamate 5-phosphate (R02649, EC 2.7.2.8). Catalysed by acetylglutamate kinase: argB (L1994_00240).
3) N-Acetyl-L-glutamate 5-phosphate => N-Acetyl-L-glutamate 5-semialdehyde. N-Acetyl-L-glutamate 5-semialdehyde + Orthophosphate + NADP+ <=> N-Acetyl-L-glutamate 5-phosphate + NADPH + H+ (R03443, EC 1.2.1.38). Catalysed by N-acetyl-gamma-glutamyl-phosphate reductase: argC (L1994_00225).
4) N-Acetyl-L-glutamate 5-semialdehyde => N-Acetylornithine. N-Acetylornithine + 2-Oxoglutarate <=> N-Acetyl-L-glutamate 5-semialdehyde + L-Glutamate (R02283, EC 2.6.1.11). Catalysed by acetylornithine/N-succinyldiaminopimelate aminotransferase: L1994_01570.
5) N-Acetylornithine => L-Ornithine. N-Acetylornithine + L-Glutamate <=> L-Ornithine + N-Acetyl-L-glutamate (R02282, EC 2.3.1.35). Catalysed by glutamate N-acetyltransferase / amino-acid N-acetyltransferase: argJ.

[Reaction sequence 3]
1) Pyruvate => (R)-2-Methylmalate. Acetyl-CoA + Pyruvate + H2O <=> (R)-2-Methylmalate + CoA (R07399, EC 2.3.3.21). Catalysed by (R)-citramalate synthase: L1994_09925.
2) (R)-2-Methylmalate => 2-Methylmaleate. (R)-2-Methylmalate <=> 2-Methylmaleate + H2O (R03896, EC 4.2.1.35). Catalysed by 3-isopropylmalate/(R)-2-methylmalate dehydratase large subunit: L1994_09940; 3-isopropylmalate/(R)-2-methylmalate dehydratase small subunit: L1994_01080, L1994_09945.
3) 2-Methylmaleate => D-erythro-3-Methylmalate. 2-Methylmaleate + H2O <=> D-erythro-3-Methylmalate (R03898, EC 4.2.1.35). Catalysed by 3-isopropylmalate/(R)-2-methylmalate dehydratase large subunit: L1994_09940; 3-isopropylmalate/(R)-2-methylmalate dehydratase small subunit: L1994_01080, L1994_09945.
4) D-erythro-3-Methylmalate => 2-Oxobutanoate. 2-Oxobutanoate + CO2 + NADH + H+ <=> D-erythro-3-Methylmalate + NAD+ (R00994, EC 1.1.1.85). Catalysed by 3-isopropylmalate dehydrogenase: L1994_09950.

[Reaction sequence 4]
1) 3-Methyl-2-oxobutanoic acid + Acetyl-CoA => alpha-Isopropylmalate. alpha-Isopropylmalate + CoA <=> Acetyl-CoA + 3-Methyl-2-oxobutanoic acid + H2O (R01213, EC 2.3.3.13). Catalysed by 2-isopropylmalate synthase: L1994_09920.
2) alpha-Isopropylmalate => (2R,3S)-3-Isopropylmalate. alpha-Isopropylmalate <=> 2-Isopropylmaleate + H2O (R03968, EC 4.2.1.33). Catalysed by 3-isopropylmalate/(R)-2-methylmalate dehydratase large subunit: L1994_09940; 3-isopropylmalate/(R)-2-methylmalate dehydratase small subunit: L1994_01080, L1994_09945. Then: (2R,3S)-3-Isopropylmalate <=> 2-Isopropylmaleate + H2O (R04001, EC 4.2.1.33). Catalysed by 3-isopropylmalate/(R)-2-methylmalate dehydratase large subunit: L1994_09940; 3-isopropylmalate/(R)-2-methylmalate dehydratase small subunit: L1994_01080, L1994_09945.
3) (2R,3S)-3-Isopropylmalate => 4-Methyl-2-oxopentanoate. (2R,3S)-3-Isopropylmalate + NAD+ <=> (2S)-2-Isopropyl-3-oxosuccinate + NADH + H+ (R04426, EC 1.1.1.85). Catalysed by 3-isopropylmalate dehydrogenase: L1994_09950. Then: 4-Methyl-2-oxopentanoate + CO2 <=> (2S)-2-Isopropyl-3-oxosuccinate (R01652). Non-enzymatic.

[Reaction sequence 5]
1) 2-Oxoglutarate + Acetyl-CoA => (R)-2-Hydroxybutane-1,2,4-tricarboxylate. Acetyl-CoA + H2O + 2-Oxoglutarate <=> (R)-2-Hydroxybutane-1,2,4-tricarboxylate + CoA (R00271, EC 2.3.3.14). Catalysed by methanogen homocitrate synthase: L1994_01090.
2) (R)-2-Hydroxybutane-1,2,4-tricarboxylate => (Z)-But-1-ene-1,2,4-tricarboxylate. (R)-2-Hydroxybutane-1,2,4-tricarboxylate <=> (Z)-But-1-ene-1,2,4-tricarboxylate + H2O (R03444, EC 4.2.1.114). Catalysed by methanogen homoaconitase large subunit: L1994_01085.
3) (Z)-But-1-ene-1,2,4-tricarboxylate => Homoisocitrate. Homoisocitrate <=> (Z)-But-1-ene-1,2,4-tricarboxylate + H2O (R04371, EC 4.2.1.114). Catalysed by methanogen homoaconitase large subunit: L1994_01085.
Alternative to steps 2-3: (R)-2-Hydroxybutane-1,2,4-tricarboxylate <=> Homoisocitrate (R09720, EC 4.2.1.114). Catalysed by methanogen homoaconitase large subunit: L1994_01085.
4) Homoisocitrate => 2-Oxoadipate. Homoisocitrate + NAD+ <=> 2-Oxoadipate + CO2 + NADH + H+ (R01934, EC 1.1.1.87). Catalysed by methanogen homoisocitrate dehydrogenase: L1994_01070.
5) 2-Oxoadipate + Acetyl-CoA => (R)-(Homo)2-citrate. 2-Oxoadipate + Acetyl-CoA + H2O <=> (R)-(Homo)2-citrate + CoA (R08331, EC 2.3.3.-). Catalysed by methanogen homocitrate synthase: L1994_01090.
6) (R)-(Homo)2-citrate => cis-(Homo)2-aconitate. (R)-(Homo)2-citrate <=> cis-(Homo)2-aconitate + H2O (R10392, EC 4.2.1.114). Catalysed by methanogen homoaconitase large subunit: L1994_01085.
7) cis-(Homo)2-aconitate => (-)-threo-Iso(homo)2-citrate. cis-(Homo)2-aconitate + H2O <=> (-)-threo-Iso(homo)2-citrate (R10393, EC 4.2.1.114). Catalysed by methanogen homoaconitase large subunit: L1994_01085.
Alternative to steps 6-7: (R)-(Homo)2-citrate <=> (-)-threo-Iso(homo)2-citrate (R10391, EC 4.2.1.114). Catalysed by methanogen homoaconitase large subunit: L1994_01085.
8) (-)-threo-Iso(homo)2-citrate => 2-Oxopimelate. (-)-threo-Iso(homo)2-citrate + NAD+ <=> 2-Oxopimelate + CO2 + NADH + H+ (R08214, EC 1.1.1.-). Catalysed by methanogen homoisocitrate dehydrogenase: L1994_01070.
9) 2-Oxopimelate + Acetyl-CoA => (R)-(Homo)3-citrate. 2-Oxopimelate + Acetyl-CoA + H2O <=> (R)-(Homo)3-citrate + CoA (R08332, EC 2.3.3.-). Catalysed by methanogen homocitrate synthase: L1994_01090.
10) (R)-(Homo)3-citrate => cis-(Homo)3-aconitate. (R)-(Homo)3-citrate <=> cis-(Homo)3-aconitate + H2O (R10395, EC 4.2.1.114). Catalysed by methanogen homoaconitase large subunit: L1994_01085.
11) cis-(Homo)3-aconitate => (-)-threo-Iso(homo)3-citrate. cis-(Homo)3-aconitate + H2O <=> (-)-threo-Iso(homo)3-citrate (R10396, EC 4.2.1.114). Catalysed by methanogen homoaconitase large subunit: L1994_01085.
Alternative to steps 10-11: (R)-(Homo)3-citrate <=> (-)-threo-Iso(homo)3-citrate (R10394, EC 4.2.1.114). Catalysed by methanogen homoaconitase large subunit: L1994_01085.
12) (-)-threo-Iso(homo)3-citrate => 2-Oxosuberate. (-)-threo-Iso(homo)3-citrate + NAD+ <=> 2-Oxosuberate + CO2 + NADH + H+ (R08215, EC 1.1.1.-). Catalysed by methanogen homoisocitrate dehydrogenase: L1994_01070.

[Further reactions]
L-Aspartate => 4-Phospho-L-aspartate. ATP + L-Aspartate <=> ADP + 4-Phospho-L-aspartate (R00480, EC 2.7.2.4). Catalysed by aspartate kinase: L1994_00370.
4-Phospho-L-aspartate => L-Aspartate 4-semialdehyde. L-Aspartate 4-semialdehyde + Orthophosphate + NADP+ <=> 4-Phospho-L-aspartate + NADPH + H+ (R02291, EC 1.2.1.11). Catalysed by aspartate-semialdehyde dehydrogenase: asd (L1994_05405).
Links 2-Oxoglutarate + L-Phenylalanine and L-Glutamate + Phenylpyruvate. L-Phenylalanine + 2-Oxoglutarate <=> Phenylpyruvate + L-Glutamate (R00694, EC 2.6.1.1). Catalysed by aspartate aminotransferase: L1994_04220, L1994_09355.
Links 2-Oxoglutarate + L-Tyrosine and L-Glutamate + 3-(4-Hydroxyphenyl)pyruvate. L-Tyrosine + 2-Oxoglutarate <=> 3-(4-Hydroxyphenyl)pyruvate + L-Glutamate (R00734, EC 2.6.1.1). Catalysed by aspartate aminotransferase: L1994_04220, L1994_09355.
2-Oxoglutarate => Succinyl-CoA. 2 Reduced ferredoxin + Succinyl-CoA + CO2 + 2 H+ <=> 2 Oxidized ferredoxin + 2-Oxoglutarate + CoA (R01197, EC 1.2.7.11, 1.2.7.3). Catalysed by 2-oxoglutarate/2-oxoacid ferredoxin oxidoreductase subunit alpha: L1994_02510; 2-oxoglutarate/2-oxoacid ferredoxin oxidoreductase subunit beta: L1994_02515; 2-oxoglutarate ferredoxin oxidoreductase subunit delta: L1994_02505; 2-oxoglutarate ferredoxin oxidoreductase subunit gamma: L1994_02520.
2-Oxoglutarate => Succinyl-CoA. 2-Oxoglutarate + CoA + NAD+ <=> Succinyl-CoA + CO2 + NADH + H+ (R08549, EC 1.2.1.105). Catalysed by dihydrolipoyl dehydrogenase: L1994_00190.
Homoisocitrate => Oxaloglutarate. Homoisocitrate + NAD+ <=> Oxaloglutarate + NADH + H+ (R04862, EC 1.1.1.87). Catalysed by methanogen homoisocitrate dehydrogenase: L1994_01070.
Oxaloglutarate => 2-Oxoadipate. Oxaloglutarate <=> 2-Oxoadipate + CO2 (R01936, EC 1.1.1.87). Catalysed by methanogen homoisocitrate dehydrogenase: L1994_01070.
2-Oxoadipate => Glutaryl-CoA. 2-Oxoadipate + CoA + NAD+ <=> Glutaryl-CoA + CO2 + NADH + H+ (R01933, EC 1.2.1.-). Catalysed by dihydrolipoyl dehydrogenase: L1994_00190.
2-Oxoadipate <=> L-2-Aminoadipate. L-2-Aminoadipate + 2-Oxoglutarate <=> 2-Oxoadipate + L-Glutamate (R01939, EC 2.6.1.39). Catalysed by 2-aminoadipate transaminase: L1994_04520.
Pyruvate => Acetyl-CoA. Pyruvate + CoA + NAD+ <=> Acetyl-CoA + CO2 + NADH + H+ (R00209, EC 1.2.1.104). Catalysed by dihydrolipoyl dehydrogenase: L1994_00190.
Pyruvate => Acetyl-CoA. 2 Reduced ferredoxin + Acetyl-CoA + CO2 + 2 H+ <=> 2 Oxidized ferredoxin + Pyruvate + CoA (R01196, EC 1.2.7.1, 1.2.7.11). Catalysed by pyruvate ferredoxin oxidoreductase alpha subunit: porA (L1994_00445), porA (L1994_08590); pyruvate ferredoxin oxidoreductase beta subunit: L1994_00450, L1994_08595; pyruvate ferredoxin oxidoreductase delta subunit: L1994_00440, L1994_08580; pyruvate ferredoxin oxidoreductase gamma subunit: L1994_00435, L1994_08585; 2-oxoglutarate/2-oxoacid ferredoxin oxidoreductase subunit alpha: L1994_02510; 2-oxoglutarate/2-oxoacid ferredoxin oxidoreductase subunit beta: L1994_02515.
(S)-2-Acetolactate => (R)-Acetoin. (S)-2-Acetolactate <=> (R)-Acetoin + CO2 (R02948, EC 4.1.1.5). Catalysed by acetolactate decarboxylase: budA (L1994_08845).
3-Methyl-2-oxobutanoic acid => 2-Methylpropanoyl-CoA. 3-Methyl-2-oxobutanoic acid + CoA + NAD+ <=> 2-Methylpropanoyl-CoA + CO2 + NADH + H+ (R01210, EC 1.2.1.25). Catalysed by dihydrolipoyl dehydrogenase: L1994_00190.
2-Oxobutanoate => Propanoyl-CoA. 2 Oxidized ferredoxin + 2-Oxobutanoate + CoA <=> 2 Reduced ferredoxin + Propanoyl-CoA + CO2 + 2 H+ (R01199, EC 1.2.7.1). Catalysed by pyruvate ferredoxin oxidoreductase alpha subunit: porA; pyruvate ferredoxin oxidoreductase beta subunit: L1994_00450, L1994_08595; pyruvate ferredoxin oxidoreductase delta subunit: L1994_00440, L1994_08580; pyruvate ferredoxin oxidoreductase gamma subunit: L1994_00435, L1994_08585.
2-Oxobutanoate <=> (S)-2-Aminobutanoate. (S)-2-Aminobutanoate + 2-Oxoglutarate <=> 2-Oxobutanoate + L-Glutamate (R10991, EC 2.6.1.42). Catalysed by branched-chain amino acid aminotransferase: ilvE.
(S)-3-Methyl-2-oxopentanoic acid => (S)-2-Methylbutanoyl-CoA. (S)-3-Methyl-2-oxopentanoic acid + CoA + NAD+ <=> (S)-2-Methylbutanoyl-CoA + CO2 + NADH + H+ (R03171, EC 1.2.1.25). Catalysed by dihydrolipoyl dehydrogenase: L1994_00190.
Oxaloacetate <=> L-Aspartate. L-Aspartate + 2-Oxoglutarate <=> Oxaloacetate + L-Glutamate (R00355, EC 2.6.1.1). Catalysed by aspartate aminotransferase: L1994_04220, L1994_09355.
alpha-Isopropylmalate => (2R,3S)-3-Isopropylmalate. (2R,3S)-3-Isopropylmalate <=> alpha-Isopropylmalate (R10170, EC 4.2.1.33). Catalysed by 3-isopropylmalate/(R)-2-methylmalate dehydratase large subunit: L1994_09940; 3-isopropylmalate/(R)-2-methylmalate dehydratase small subunit: L1994_01080, L1994_09945.
(2R,3S)-3-Isopropylmalate => 4-Methyl-2-oxopentanoate. (2R,3S)-3-Isopropylmalate + NAD+ <=> 4-Methyl-2-oxopentanoate + CO2 + NADH + H+ (R10052, EC 1.1.1.85). Catalysed by 3-isopropylmalate dehydrogenase: L1994_09950.
4-Methyl-2-oxopentanoate <=> L-Leucine. L-Leucine + 2-Oxoglutarate <=> 4-Methyl-2-oxopentanoate + L-Glutamate (R01090, EC 2.6.1.42). Catalysed by branched-chain amino acid aminotransferase: ilvE.
4-Methyl-2-oxopentanoate => 3-Methylbutanoyl-CoA. 4-Methyl-2-oxopentanoate + CoA + NAD+ <=> 3-Methylbutanoyl-CoA + CO2 + NADH + H+ (R01651, EC 1.2.1.25). Catalysed by dihydrolipoyl dehydrogenase: L1994_00190.
L-Alanine <=> Pyruvate. L-Alanine + Glyoxylate <=> Pyruvate + Glycine (R00369, EC 2.6.1.-). Catalysed by 2-aminoadipate transaminase: L1994_04520.
2-(2'-Methylthio)ethylmalic acid <=> 3-(2'-Methylthio)ethylmalic acid (R08620, EC 4.2.1.170). Catalysed by 3-isopropylmalate/(R)-2-methylmalate dehydratase large subunit: L1994_09940.
Links 2-Oxo-5-methylthiopentanoic acid and Homomethionine. 2-Oxo-5-methylthiopentanoic acid + L-Amino acid <=> Homomethionine + 2-Oxo acid (R08622, EC 2.6.1.-). Catalysed by branched-chain amino acid aminotransferase: ilvE.
2-(3'-Methylthio)propylmalic acid <=> 3-(3'-Methylthio)propylmalic acid (R08624, EC 4.2.1.170). Catalysed by 3-isopropylmalate/(R)-2-methylmalate dehydratase large subunit: L1994_09940.
Links 2-Oxo-6-methylthiohexanoic acid and Dihomomethionine. 2-Oxo-6-methylthiohexanoic acid + L-Amino acid <=> Dihomomethionine + 2-Oxo acid (R08626, EC 2.6.1.-). Catalysed by branched-chain amino acid aminotransferase: ilvE.
2-(4'-Methylthio)butylmalic acid <=> 3-(4'-Methylthio)butylmalic acid (R08628, EC 4.2.1.170). Catalysed by 3-isopropylmalate/(R)-2-methylmalate dehydratase large subunit: L1994_09940.
2-(5'-Methylthio)pentylmalic acid <=> 3-(5'-Methylthio)pentylmalic acid (R08634, EC 4.2.1.170). Catalysed by 3-isopropylmalate/(R)-2-methylmalate dehydratase large subunit: L1994_09940.
2-(6'-Methylthio)hexylmalic acid <=> 3-(6'-Methylthio)hexylmalic acid (R08641, EC 4.2.1.170). Catalysed by 3-isopropylmalate/(R)-2-methylmalate dehydratase large subunit: L1994_09940.
2-(7'-Methylthio)heptylmalic acid <=> 3-(7'-Methylthio)heptylmalic acid (R08645, EC 4.2.1.170). Catalysed by 3-isopropylmalate/(R)-2-methylmalate dehydratase large subunit: L1994_09940.

This pathway is 2-Oxocarboxylic acid metabolism - Methanomicrobium antiquum.
KEGG pathway manq01210
Class: Pathway map

2-Oxocarboxylic acids, also called 2-oxo acids and alpha-keto acids, are the most elementary set of metabolites that includes pyruvate (2-oxopropanoate), 2-oxobutanoate, oxaloacetate (2-oxosuccinate) and 2-oxoglutarate. This diagram illustrates the architecture of chain extension and modification reaction modules for 2-oxocarboxylic acids. The chain extension module RM001 is a tricarboxylic pathway where acetyl-CoA derived carbon is used to extend the chain length by one. The chain modification modules RM002 (including RM032) and RM033, together with a reductive amination step (RC00006 or RC00036), generate basic and branched-chain amino acids, respectively. The modification module RM030 is used in the biosynthesis of glucosinolates, a class of plant secondary metabolites, for conversion to oxime followed by addition of thio-glucose moiety. Furthermore, the chain extension from 2-oxoadipate to 2-oxosuberate is followed by coenzyme B biosynthesis in methonogenic archaea.

[Modules complete in this genome]
Valine/isoleucine biosynthesis, pyruvate => valine / 2-oxobutanoate => isoleucine (M00019)
Ornithine biosynthesis, glutamate => ornithine (M00028)
Isoleucine biosynthesis, pyruvate => 2-oxobutanoate (M00535)
Leucine biosynthesis, 2-oxoisovalerate => 2-oxoisocaproate (M00432)
Pyruvate oxidation, pyruvate => acetyl-CoA (M00307)

[Related pathways]
Citrate cycle (TCA cycle); Arginine biosynthesis; Alanine, aspartate and glutamate metabolism; Glycine, serine and threonine metabolism; Cysteine and methionine metabolism; Valine, leucine and isoleucine biosynthesis; Lysine biosynthesis; Lysine degradation; Pyruvate metabolism; Propanoate metabolism; Methane metabolism
